Valine, leucine, and isoleucine metabolism in Lactobacillus animalis KCTC 3501 DSM 20602
Subsystem of EMBL GEMs Lactobacillus animalis KCTC 3501 DSM 20602, a genome-scale metabolic model of Lactobacillus animalis KCTC 3501 DSM 20602. It holds 7 reactions and 2 genes.
The model file names no subsystems; reactions are grouped by the subsystem or pathway that their identifiers have in BiGG, VMH, KEGG or MetaCyc, so a group may be only a fragment of its pathway.

- 2-Oxobutanoate + H+ + Pyruvate → (S)-2-Aceto-2-hydroxybutanoate + CO2 in the cytosol. 2-aceto-2-hydroxybutanoate synthase (EC 2.2.1.6), encoded by WP_010690375.1.
- (S)-2-Aceto-2-hydroxybutanoate + H+ + NADPH ⇌ (R)-2,3-Dihydroxy-3-methylpentanoate + NADP+ in the cytosol. Ketol-acid reductoisomerase (2-Acetolactate) (EC 1.1.1.86), no gene assigned.
- (R)-2,3-Dihydroxy-3-methylpentanoate → (S)-3-Methyl-2-oxopentanoate + H2O in the cytosol. Dihydroxy-acid dehydratase (2,3-dihydroxy-3-methylpentanoate) (EC 4.2.1.9), no gene assigned.
- 2-Oxoglutarate + L-Isoleucine ⇌ (S)-3-Methyl-2-oxopentanoate + L-Glutamate in the cytosol. Isoleucine transaminase (EC 2.6.1.42), encoded by WP_010690195.1.
- 2-Oxoglutarate + L-Leucine ⇌ 4-Methyl-2-oxopentanoate + L-Glutamate in the cytosol. Leucine transaminase (EC 2.6.1.67), encoded by WP_010690195.1.
- 2-Oxoglutarate + L-Valine ⇌ 3-Methyl-2-oxobutanoate + L-Glutamate in the cytosol. Valine transaminase (EC 2.6.1.6), encoded by WP_010690195.1.
- H+ + 2 Pyruvate → (S)-2-Acetolactate + CO2 in the cytosol. Acetolactate synthase (EC 2.2.1.6), encoded by WP_010690375.1.

Genes: WP_010690375.1, WP_010690195.1